# Cardiolipin Biosynthesis CL(13:0/14:0/i-21:0/24:0) (SMP0666541)

Organism: Rattus norvegicus
Category: Metabolite Pathway / Metabolic
Propagated by homology from SMP0225854

## Description
Cardiolipin (CL) is an important component of the inner mitochondrial membrane where it constitutes about 20% of the total lipid composition. It is essential for the optimal function of numerous enzymes that are involved in mitochondrial energy metabolism (Wikipedia). Cardiolipin biosynthesis occurs mainly in the mitochondria, but there also exists an alternative synthesis route for CDP-diacylglycerol that takes place in the endoplasmic reticulum. This second route may supplement this pathway. All membrane-localized enzymes are coloured dark green in the image. First, dihydroxyacetone phosphate (or glycerone phosphate) from glycolysis is used by the cytosolic enzyme glycerol-3-phosphate dehydrogenase [NAD(+)] to synthesize sn-glycerol 3-phosphate. Second, the mitochondrial outer membrane enzyme glycerol-3-phosphate acyltransferase esterifies an acyl-group to the sn-1 position of sn-glycerol 3-phosphate to form 1-acyl-sn-glycerol 3-phosphate (lysophosphatidic acid or LPA). Third, the enzyme 1-acyl-sn-glycerol-3-phosphate acyltransferase converts LPA into phosphatidic acid (PA or 1,2-diacyl-sn-glycerol 3-phosphate) by esterifying an acyl-group to the sn-2 position of the glycerol backbone. PA is then transferred to the inner mitochondrial membrane to continue cardiolipin synthesis. Fourth, magnesium-dependent phosphatidate cytidylyltransferase catalyzes the conversion of PA into CDP-diacylglycerol. Fifth, CDP-diacylglycerol--glycerol-3-phosphate 3-phosphatidyltransferase synthesizes phosphatidylglycerophosphate (PGP). Sixth, phosphatidylglycerophosphatase and protein-tyrosine phosphatase dephosphorylates PGP to form phosphatidylglycerol (PG). Last, cardiolipin synthase catalyzes the synthesis of cardiolipin by transferring a phosphatidyl group from a second CDP-diacylglycerol to PG. It requires a divalent metal cation cofactor.

## References
PMID 15057822, PMID 22673903, PMID 15489334, PMID 15632090